GCF_964249425.1 (pascalaldo/bigg_models_data): Cell Wall/Membrane/Envelope Metabolism
Organism: an organism or community that the file does not name
3 reactions and 3 genes.
The model file names no subsystems; reactions are grouped by the subsystem or pathway that their identifiers have in BiGG, VMH, KEGG or MetaCyc, so a group may be only a fragment of its pathway.

1. Myo-inositol 1-phosphatase (MI1PP_1)
   H2O + 1D-myo-Inositol 1-phosphate -> Myo-Inositol + Phosphate  (cytosol)
   Genes: CLOINNGCF_964249425_03890

2. UDP-N-acetylglucosamine diphosphorylase (UAGDP_1)
   N-Acetyl-D-glucosamine 1-phosphate + UTP + H+ -> Diphosphate + UDP-N-acetyl-D-glucosamine  (cytosol)
   Genes: CLOINNGCF_964249425_19040

3. UDP-N-acetylglucosamine 1-carboxyvinyltransferase (UAGCVT_1)
   Phosphoenolpyruvate + UDP-N-acetyl-D-glucosamine -> Phosphate + UDP-N-acetyl-3-O-(1-carboxyvinyl)-D-glucosamine  (cytosol)
   Genes: CLOINNGCF_964249425_18930

Genes: CLOINNGCF_964249425_03890, CLOINNGCF_964249425_18930, CLOINNGCF_964249425_19040